One subsystem of 1338.85 (emmamglass/PATHGENN), a genome-scale metabolic model of Streptococcus intermedius: 4 reactions and 3 genes.
The model file names no subsystems; reactions are grouped by the subsystem or pathway that their identifiers have in BiGG, VMH, KEGG or MetaCyc, so a group may be only a fragment of its pathway.
Identifiers like sar:SAR0971 are KEGG genes, often of other species, which seem to stand in for this genome's matching genes.

reaction | equation | compartment | EC | gene rule | PMID
4-Glutathionyl Cyclophosphamide Hydrolase | Aldophosphamide + GSH <-> 4-Glutathionyl cyclophosphamide + H2O | cytosol | 2.5.1.18 | sar:SAR0971 | -
2-phenyl-1,3-propanediol monocarbamate:NAD+ oxidoreductase | 2-Phenyl-1,3-propanediol monocarbamate + NAD <-> 3-Carbamoyl-2-phenylpropionaldehyde + NADH + H+ | cytosol | 1.1.1.1 | sie:SCIM_0289 or srat:FY406_08510 | -
4-hydroxy-5-phenyltetrahydro-1,3-oxazin-2-one:NAD+ oxidoreductase | 4-Hydroxy-5-phenyltetrahydro-1,3-oxazin-2-one + NAD -> 5-Phenyl-1,3-oxazinane-2,4-dione + NADH + H+ | cytosol | 1.1.1.1 | sie:SCIM_0289 or srat:FY406_08510 | -
alcophosphamide:NAD+ oxidoreductase | NADH + H+ + Aldophosphamide <-> Alcophosphamide + NAD | cytosol | 1.1.1.1 | sie:SCIM_0289 or srat:FY406_08510 | -

Genes: sar:SAR0971, sie:SCIM_0289, srat:FY406_08510

Subsystem: Drug metabolism - cytochrome P450